SRR9206252.asm1 (Gibbons-Lab/2021_microbiome_course_data): Glycine, serine and threonine metabolism
Organism: an organism or community that the file does not name
8 reactions and 9 genes.
The model file names no subsystems; reactions are grouped by the subsystem or pathway that their identifiers have in BiGG, VMH, KEGG or MetaCyc, so a group may be only a fragment of its pathway.

- Glycine + H+ + Succinyl-CoA ⇌ 5-Amino-4-oxopentanoate + CO2 + CoA in the cytosol. ALAS, no gene assigned.
- Choline + NADP+ → Betaine aldehyde + H+ + NADPH in the cytosol. CHOLD3, encoded by k141_45_30.
- Betaine aldehyde + FAD + H2O → FADH2 + Glycine betaine + H+ in the cytosol. BEF, no gene assigned.
- Glycine + H+ + Lipoylprotein S2X → S Aminomethyldihydrolipoylprotein CH6NS2X + CO2 in the cytosol. Glycine-cleavage complex (EC 1.4.4.2), encoded by k141_89_106 or (k141_57_19 and k141_89_106) or (k141_152_99 and k141_163_89 and k141_89_106). KEGG R03425; MetaNetX MNXR100067.
- 2-Oxobutanoate + CoA + NAD+ → CO2 + NADH + Propanoyl-CoA in the cytosol. 2-Oxobutanoate dehydrogenase, cytosolic, encoded by (k141_109_3 and k141_121_9) or (k141_121_9 and k141_163_89). Rhea 33223, 33224; MetaNetX MNXR102133.
- L-Serine → 2-aminoprop-2-enoate + H2O + H+ in the cytosol. SERDA, encoded by k141_57_136.
- 2-aminoprop-2-enoate + H2O + H+ → Ammonium + Pyruvate in the cytosol. APDH, no gene assigned.
- L-Serine ⇌ D-Serine in the cytosol. Serine racemase (EC 5.1.1.10, 5.1.1.18), encoded by k141_63_58. Rhea 10980, 10981; KEGG R00589; MetaNetX MNXR104348.